A KEGG organism pathway
Organism: Bacteroides thetaiotaomicron 7330 (Prokaryotes > Bacteria > Bacteroidota > Bacteroides)
Genes are placed on KEGG's reference pathway by orthology. The organism may not use every step.

Reactions
  L-Tyrosine <=> 3-(4-Hydroxyphenyl)pyruvate. L-Tyrosine + 2-Oxoglutarate <=> 3-(4-Hydroxyphenyl)pyruvate + L-Glutamate (R00734, EC 2.6.1.1, 2.6.1.9). Catalysed by aspartate aminotransferase: Btheta7330_00673, aspC (Btheta7330_01738); histidinol-phosphate aminotransferase: hisC (Btheta7330_03161).

The pathway described above: Novobiocin biosynthesis - Bacteroides thetaiotaomicron 7330
KEGG pathway btho00401
Class: Metabolism > Biosynthesis of other secondary metabolites
